# Degradation of flavonoids - Mycobacterium avium subsp. paratuberculosis E1
KEGG pathway mavi00946
Organism: Mycobacterium avium subsp. paratuberculosis E1 (Prokaryotes > Bacteria > Actinomycetota > Mycobacterium)
Genes are placed on KEGG's reference pathway by orthology. The organism may not use every step.
Class: Metabolism > Biosynthesis of other secondary metabolites

Flavonoids are polyphenolic compounds with the C6-C3-C6 skeleton structure. Natural flavonoids, including their O-glycoside and C-glycoside forms, are synthesized as plant secondary metabolites and thus ubiquitously found in foods of plant origin. Because of the potential health benefits of dietary flavonoids, there has been much interest in characterizing the involvement of gut microbiome and identifying key metabolites and their interactions. For example, equol metabolized from soy products is known to have estrogenic activity.

## Reactions
- Daidzin => Daidzein. Daidzin + H2O <=> Daidzein + beta-D-Glucose (R13051, EC 3.2.1.21). Catalysed by beta-glucosidase: RC58_00690.
- Genistin => Genistein. Genistin + H2O <=> Genistein + beta-D-Glucose (R13052, EC 3.2.1.21). Catalysed by beta-glucosidase: RC58_00690.
- Isoquercitrin => Quercetin. Isoquercitrin + H2O <=> Quercetin + beta-D-Glucose (R13065, EC 3.2.1.21). Catalysed by beta-glucosidase: RC58_00690.
- Naringenin 7-O-beta-D-glucoside => Naringenin. Naringenin 7-O-beta-D-glucoside + H2O <=> Naringenin + beta-D-Glucose (R13081, EC 3.2.1.21). Catalysed by beta-glucosidase: RC58_00690.
